# Cardiolipin Biosynthesis CL(i-16:0/a-17:0/18:2(9Z,11Z)/20:0) (PW374983)

Organism: Homo sapiens
Category: Metabolic

## Description
Cardiolipin (CL) is an important component of the inner mitochondrial membrane where it constitutes about 20% of the total lipid composition. It is essential for the optimal function of numerous enzymes that are involved in mitochondrial energy metabolism (Wikipedia). Cardiolipin biosynthesis occurs mainly in the mitochondria, but there also exists an alternative synthesis route for CDP-diacylglycerol that takes place in the endoplasmic reticulum. This second route may supplement this pathway. All membrane-localized enzymes are coloured dark green in the image. First, dihydroxyacetone phosphate (or glycerone phosphate) from glycolysis is used by the cytosolic enzyme glycerol-3-phosphate dehydrogenase [NAD(+)] to synthesize sn-glycerol 3-phosphate. Second, the mitochondrial outer membrane enzyme glycerol-3-phosphate acyltransferase esterifies an acyl-group to the sn-1 position of sn-glycerol 3-phosphate to form 1-acyl-sn-glycerol 3-phosphate (lysophosphatidic acid or LPA). Third, the enzyme 1-acyl-sn-glycerol-3-phosphate acyltransferase converts LPA into phosphatidic acid (PA or 1,2-diacyl-sn-glycerol 3-phosphate) by esterifying an acyl-group to the sn-2 position of the glycerol backbone. PA is then transferred to the inner mitochondrial membrane to continue cardiolipin synthesis. Fourth, magnesium-dependent phosphatidate cytidylyltransferase catalyzes the conversion of PA into CDP-diacylglycerol. Fifth, CDP-diacylglycerol--glycerol-3-phosphate 3-phosphatidyltransferase synthesizes phosphatidylglycerophosphate (PGP). Sixth, phosphatidylglycerophosphatase and protein-tyrosine phosphatase dephosphorylates PGP to form phosphatidylglycerol (PG). Last, cardiolipin synthase catalyzes the synthesis of cardiolipin by transferring a phosphatidyl group from a second CDP-diacylglycerol to PG. It requires a divalent metal cation cofactor.

## Reactions among these elements
1. Dihydroxyacetone phosphate + NADH => Glycerol 3-phosphate + NAD; catalysed by Glycerol-3-phosphate dehydrogenase [NAD(+)], cytoplasmic (GPD1)

## Proteins
Glycerol-3-phosphate dehydrogenase [NAD(+)], cytoplasmic (GPD1, P21695); 1-Acyl-sn-glycerol-3-phosphate acyltransferase epsilon (AGPAT5, Q9NUQ2); Phosphatidate cytidylyltransferase 2 (CDS2, O95674); CDP-diacylglycerol--glycerol-3-phosphate 3-phosphatidyltransferase, mitochondrial (PGS1, Q32NB8); Phosphatidylglycerophosphatase and protein-tyrosine phosphatase 1 (PTPMT1, Q8WUK0); Cardiolipin synthase (CRLS1, Q9UJA2); Glycerol-3-phosphate acyltransferase

## Genes in the diagram
GPAM

## Metabolites
Anteisoheptadecanoyl-CoA; CDP-DG(i-16:0/a-17:0); Coenzyme A; Cytidine monophosphate; Cytidine triphosphate; Dihydroxyacetone phosphate; Glycerol 3-phosphate; Hydrogen Ion; Isohexadecanoyl-CoA; NAD; NADH; PG(16:0/16:0); Phosphate; Pyrophosphate; Water

## References
PMID 16678169, PMID 21173190, PMID 22409430, PMID 16460752